One subsystem of iHol (Cecilio8422/iHol_GSMM), a genome-scale metabolic model of an organism or community that the file does not name: 6 reactions and 2 genes.

1. METHYLTHIOADENOSINE-NUCLEOSIDASE-RXN, EC 3.2.2.16
   S-methyl-5'-thioadenosine + H2O -> adenine + S-methyl-5-thio-D-ribose  (cytosol)

2. 5-METHYLTHIORIBOSE-KINASE-RXN, EC 2.7.1.100
   ATP + S-methyl-5-thio-D-ribose -> ADP + 5-methylthioribose-1-phosphate + H+  (cytosol)

3. 5.3.1.23-RXN
   5-methylthioribose-1-phosphate -> 5-methylthioribulose-1-phosphate  (cytosol)
   Genes: Rhimi1_1_293024

4. R145-RXN, EC 4.2.1.109
   5-methylthioribulose-1-phosphate -> 5-(methylthio)-2,3-dioxopentyl phosphate + H2O  (cytosol)
   Genes: Rhimi1_1_239924

5. R82-RXN
   5-(methylthio)-2,3-dioxopentyl phosphate -> 2-hydroxy-3-keto-5-methylthio-1-phosphopentene + H+  (cytosol)

6. R83-RXN
   2-hydroxy-3-keto-5-methylthio-1-phosphopentene + H2O -> 1,2-dihydroxy-5-(methylthio)pent-1-en-3-one + phosphate  (cytosol)

Genes: Rhimi1_1_293024, Rhimi1_1_239924

Subsystem: S-methyl-5-thio-alpha-D-ribose 1-phosphate degradation I